AGORA2 Prevotella oralis HGA0225: Glycerophospholipid metabolism (part 1 of 2)
Organism: Prevotella oralis HGA0225
143 reactions and 45 genes.
Reactions are grouped by the subsystem they have in other AGORA2 strains.

1. CDPcholine:1-alkenyl-2-acylglycerol cholinephosphotransferase (AAGCPT)
   1-Alkenyl-2-acylglycerol + CDPcholine <=> Choline plasmalogen + CMP + proton  (cytoplasm)
   Genes: WP_004368201.1

2. 1-tetradecanoyl-sn-glycerol 3-phosphate O-acyltransferase (n-C12:0) (AGPAT120), EC 2.3.1.51
   1-acyl-sn-glycerol 3-phosphate(2-) + Dodecanoyl-ACP (n-C12:0ACP) => acyl carrier protein + 1,2-didodecanoyl-sn-glycerol 3-phosphate  (cytoplasm)
   Genes: HMPREF1475_RS03520 or WP_004369907.1

3. 2-methylbutanoyl-CoA[acyl-carrier-protein] transferase (2MBCOATA), EC 2.3.1.180
   2-methylbutanoyl-CoA(4-) + acyl carrier protein <=> 2-methylbutanoyl-ACP,2-methylbutyryl-ACP + Coenzyme A  (cytoplasm)
   Genes: HMPREF1475_RS00925 or WP_004370539.1

4. 14-methyl-hexa-decanoyl-ACP[acyl-carrier-protein] transferase (AIHPDCOATA), EC 2.3.1.180
   14-methyl-hexa-decanoyl-ACP + Coenzyme A <=> acyl carrier protein + fa12coa,Anteiso-C17:0 CoA Anteisoheptadecanoyl-CoA  (cytoplasm)
   Genes: WP_004370539.1 or HMPREF1475_RS00925

5. 12-methyl-tetra-decanoyl-ACP[acyl-carrier-protein] transferase (AIPDCOATA), EC 2.3.1.180
   12-methyl-tetra-decanoyl-ACP + Coenzyme A <=> acyl carrier protein + fa4coa,Anteiso-C15:0 CoA Anteisopentadecanoyl-CoA  (cytoplasm)
   Genes: HMPREF1475_RS00925 or WP_004370539.1

6. 2-methylpropionyl-CoA[acyl-carrier-protein] transferase (IBCOATA), EC 2.3.1.180
   acyl carrier protein + isobutyryl-CoA(4-) <=> 2-methylpropionyl-ACP,isobutyryl-ACP + Coenzyme A  (cytoplasm)
   Genes: HMPREF1475_RS00925 or WP_004370539.1

7. 14-methyl-pentadecanoyl-ACP[acyl-carrier-protein] transferase (IHDCOATA), EC 2.3.1.180
   14-methyl-pentadecanoyl-ACP + Coenzyme A <=> acyl carrier protein + fa6coa,Iso-C16:0 CoA Isohexadecanoyl-CoA  (cytoplasm)
   Genes: HMPREF1475_RS00925 or WP_004370539.1

8. 15-methyl-hexa-decanoyl-ACP[acyl-carrier-protein] transferase (IHPDCOATA), EC 2.3.1.180
   15-methyl-hexa-decanoyl-ACP + Coenzyme A <=> acyl carrier protein + fa11coa, Iso-C17:0 CoA Isoheptadecanoyl-CoA  (cytoplasm)
   Genes: HMPREF1475_RS00925 or WP_004370539.1

9. 13-methyl-tetra-decanoyl-ACP[acyl-carrier-protein] transferase (IPDCOATA), EC 2.3.1.180
   13-methyl-tetra-decanoyl-ACP + Coenzyme A <=> acyl carrier protein + fa3coa,Iso-C15:0 CoA Isopentadecanoyl-CoA  (cytoplasm)
   Genes: WP_004370539.1 or HMPREF1475_RS00925

10. 12-methyl-tridecanoyl-ACP[acyl-carrier-protein] transferase (ITDCOATA), EC 2.3.1.180
   12-methyl-tridecanoyl-ACP + Coenzyme A <=> acyl carrier protein + fa1coa,Iso-C14:0 CoA Isotetradecanoyl-CoA  (cytoplasm)
   Genes: WP_004370539.1 or HMPREF1475_RS00925

11. 3-methylbutanoyl-CoA[acyl-carrier-protein] transferase (IVCOATA), EC 2.3.1.180
   acyl carrier protein + Isovaleryl-CoA <=> 3-methylbutanoyl-ACP,isovaleryl-ACP + Coenzyme A  (cytoplasm)
   Genes: HMPREF1475_RS00925 or WP_004370539.1

12. hexadecanoyl-ACP[acyl-carrier-protein] transferase (PMTCOATA), EC 2.3.1.180
   Coenzyme A + Palmitoyl-ACP (n-C16:0ACP) <=> acyl carrier protein + Palmitoyl-CoA (n-C16:0CoA)  (cytoplasm)
   Genes: WP_004370539.1 or HMPREF1475_RS00925

13. stearyl-ACP[acyl-carrier-protein] transferase (STCOATA), EC 2.3.1.180
   Coenzyme A + Octadecanoyl-ACP (n-C18:0ACP) <=> acyl carrier protein + Stearoyl-CoA (n-C18:0CoA)  (cytoplasm)
   Genes: WP_004370539.1 or HMPREF1475_RS00925

14. tetradecanoyl-ACP[acyl-carrier-protein] transferase (TDCOATA), EC 2.3.1.180
   Coenzyme A + Myristoyl-ACP (n-C14:0ACP) <=> acyl carrier protein + Tetradecanoyl-CoA (n-C14:0CoA)  (cytoplasm)
   Genes: WP_004370539.1 or HMPREF1475_RS00925

15. myristoyl-1-acylglycerol-3-phosphate O-acyltransferase (ACOAAGPAT140), EC 2.3.1.51
   1-tetradecanoyl-sn-glycerol 3-phosphate + Tetradecanoyl-CoA (n-C14:0CoA) => Coenzyme A + 1,2-ditetradecanoyl-sn-glycerol 3-phosphate  (cytoplasm)
   Genes: WP_004369907.1 or HMPREF1475_RS03520

16. CDP-diacylglycerol synthetase (n-C14:0) (DASYN140), EC 2.7.7.41
   CTP + proton + 1,2-ditetradecanoyl-sn-glycerol 3-phosphate => CDP-1,2-ditetradecanoylglycerol + Diphosphate  (cytoplasm)
   Genes: WP_004369799.1 or HMPREF1475_RS03945

17. Phosphatidylglycerol synthase (n-C14:0) (PGSA140), EC 2.7.8.5
   CDP-1,2-ditetradecanoylglycerol + Glycerol 3-phosphate => CMP + proton + Phosphatidylglycerophosphate (ditetradecanoyl, n-C14:0)  (cytoplasm)
   Genes: HMPREF1475_RS10945

18. phosphatidylglycerol phosphate phosphatase (n-C14:0) (PGPP140), EC 3.1.3.27
   Water + Phosphatidylglycerophosphate (ditetradecanoyl, n-C14:0) => Phosphatidylglycerol (ditetradecanoyl, n-C14:0) + hydrogenphosphate  (cytoplasm)
   Genes: HMPREF1475_RS10955 or WP_004367969.1

19. myristoyl-cardiolipin synthase (CLPNS140), EC 2.7.8.-
   2 Phosphatidylglycerol (ditetradecanoyl, n-C14:0) <=> cardiolipin (tetratetradecanoyl, n-C14:0) + Glycerol  (cytoplasm)
   Genes: HMPREF1475_RS01825 or HMPREF1475_RS04215

20. palmitoyl-cardiolipin synthase (CLPNS160), EC 2.7.8.-
   2 Phosphatidylglycerol (dihexadecanoyl, n-C16:0) <=> cardiolipin (tetrahexadecanoyl, n-C16:0) + Glycerol  (cytoplasm)
   Genes: HMPREF1475_RS04215 or HMPREF1475_RS01825

21. stearoyl-cardiolipin synthase (CLPNS180), EC 2.7.8.-
   2 Phosphatidylglycerol (dioctadecanoyl, n-C18:0) <=> cardiolipin (tetraoctadecanoyl, n-C18:0) + Glycerol  (cytoplasm)
   Genes: HMPREF1475_RS01825 or HMPREF1475_RS04215

22. anteisopentadecanoyl-cardiolipin synthase (CLPNSAI15), EC 2.7.8.-
   2 Phosphatidylglycerol (12-methyl-tetradecanoyl, anteiso-C15) <=> cardiolipin (12-methyl-tetradecanoyl, anteiso-C15) + Glycerol  (cytoplasm)
   Genes: HMPREF1475_RS01825 or HMPREF1475_RS04215

23. anteisoheptadecanoyl-cardiolipin synthase (CLPNSAI17), EC 2.7.8.-
   2 Phosphatidylglycerol (14-methyl-hexadecanoyl, anteiso-C17) <=> cardiolipin (14-methyl-hexadecanoyl, anteiso-C17) + Glycerol  (cytoplasm)
   Genes: HMPREF1475_RS01825 or HMPREF1475_RS04215

24. isotetradecanoyl-cardiolipin synthase (CLPNSI14), EC 2.7.8.-
   2 Phosphatidylglycerol (12-methyltridecanoyl, iso-C14) <=> cardiolipin (12-methyl-tridecanoyl, iso-C14) + Glycerol  (cytoplasm)
   Genes: HMPREF1475_RS01825 or HMPREF1475_RS04215

25. isopentadecanoyl-cardiolipin synthase (CLPNSI15), EC 2.7.8.-
   2 Phosphatidylglycerol (13-methyltetradecanoyl, iso-C15) <=> cardiolipin (13-methyl-tetradecanoyl, iso-C15) + Glycerol  (cytoplasm)
   Genes: HMPREF1475_RS01825 or HMPREF1475_RS04215

26. isohexadecanoyl-cardiolipin synthase (CLPNSI16), EC 2.7.8.-
   2 Phosphatidylglycerol (14-methylpentadecanoyl, iso-C16) <=> cardiolipin (14-methyl-pentadecanoyl, iso-C16) + Glycerol  (cytoplasm)
   Genes: HMPREF1475_RS01825 or HMPREF1475_RS04215

27. isoheptadecanoyl-cardiolipin synthase (CLPNSI17), EC 2.7.8.-
   2 Phosphatidylglycerol (15-methyl-hexadecanoyl, iso-C17) <=> cardiolipin (15-methyl-hexadecanoyl, iso-C17) + Glycerol  (cytoplasm)
   Genes: HMPREF1475_RS04215 or HMPREF1475_RS01825

28. Glycerol Kinase (GLYK), EC 2.7.1.30
   ATP + Glycerol => ADP + Glycerol 3-phosphate + proton  (cytoplasm)
   Genes: WP_016665500.1 or HMPREF1475_RS08560

29. anteisoheptadecanoyl-glycerol-3-phosphate O-acyltransferase (G3PATAI17), EC 2.3.1.15
   fa12coa,Anteiso-C17:0 CoA Anteisoheptadecanoyl-CoA + Glycerol 3-phosphate => 1-anteisoheptadecanoyl-sn-glycerol 3-phosphate (14-methyl-hexadecanoyl, anteiso-C17) + Coenzyme A  (cytoplasm)

30. anteisoheptadecanoyl-1-acylglycerol-3-phosphate O-acyltransferase (ACOAAGPATAI17), EC 2.3.1.51
   1-anteisoheptadecanoyl-sn-glycerol 3-phosphate (14-methyl-hexadecanoyl, anteiso-C17) + fa12coa,Anteiso-C17:0 CoA Anteisoheptadecanoyl-CoA => Coenzyme A + 1,2-dianteisoheptadecanoyl-sn-glycerol 3-phosphate (14-methyl-hexadecanoyl, anteiso-C17)  (cytoplasm)
   Genes: WP_004369907.1 or HMPREF1475_RS03520

31. anteisoheptadecanoyl-phosphatidate cytidylyltransferase (DASYNAI17), EC 2.7.7.41
   CTP + proton + 1,2-dianteisoheptadecanoyl-sn-glycerol 3-phosphate (14-methyl-hexadecanoyl, anteiso-C17) => CDP-1,2-dianteisoheptadecanoylglycerol (14-methyl-hexadecanoyl, anteiso-C17) + Diphosphate  (cytoplasm)
   Genes: WP_004369799.1 or HMPREF1475_RS03945

32. anteisoheptadecanoyl-CDPdiacylglycerolsn-glycerol-3-phosphate 3-phosphatidyltransferase (PGSAAI17), EC 2.7.8.5
   CDP-1,2-dianteisoheptadecanoylglycerol (14-methyl-hexadecanoyl, anteiso-C17) + Glycerol 3-phosphate => CMP + proton + Phosphatidylglycerophosphate (14-methyl-hexadecanoyl, anteiso-C17)  (cytoplasm)
   Genes: HMPREF1475_RS10945

33. anteisoheptadecanoyl-Phosphatidylglycerophosphate phosphohydrolase (PGPPAI17), EC 3.1.3.27
   Water + Phosphatidylglycerophosphate (14-methyl-hexadecanoyl, anteiso-C17) => Phosphatidylglycerol (14-methyl-hexadecanoyl, anteiso-C17) + hydrogenphosphate  (cytoplasm)
   Genes: WP_004367969.1 or HMPREF1475_RS10955

34. anteisoheptadecanoyl-CDPdiacylglycerol-serine O-phosphatidyltransferase (PSSAAI17), EC 2.7.8.8
   CDP-1,2-dianteisoheptadecanoylglycerol (14-methyl-hexadecanoyl, anteiso-C17) + L-serine => CMP + proton + Phosphatidylserine (14-methyl-hexadecanoyl, anteiso-C17)  (cytoplasm)
   Genes: HMPREF1475_RS09150 or WP_004368436.1

35. anteisoheptadecanoyl-phosphatidylserine decarboxylase (PSDAI17), EC 4.1.1.65
   proton + Phosphatidylserine (14-methyl-hexadecanoyl, anteiso-C17) => Carbon dioxide + Phosphatidylethanolamine (14-methyl-hexadecanoyl, anteiso-C17)  (cytoplasm)
   Genes: HMPREF1475_RS09155 or WP_036875720.1

36. isoheptadecanoyl-glycerol-3-phosphate O-acyltransferase (G3PATI17), EC 2.3.1.15
   Glycerol 3-phosphate + fa11coa, Iso-C17:0 CoA Isoheptadecanoyl-CoA => 1-isoheptadecanoyl-sn-glycerol 3-phosphate (15-methyl-hexadecanoyl, iso-C17) + Coenzyme A  (cytoplasm)

37. isoheptadecanoyl-1-acylglycerol-3-phosphate O-acyltransferase (ACOAAGPATI17), EC 2.3.1.51
   1-isoheptadecanoyl-sn-glycerol 3-phosphate (15-methyl-hexadecanoyl, iso-C17) + fa11coa, Iso-C17:0 CoA Isoheptadecanoyl-CoA => Coenzyme A + 1,2-diisoheptadecanoyl-sn-glycerol 3-phosphate (15-methyl-hexadecanoyl, iso-C17)  (cytoplasm)
   Genes: HMPREF1475_RS03520 or WP_004369907.1

38. isoheptadecanoyl-phosphatidate cytidylyltransferase (DASYNI17), EC 2.7.7.41
   CTP + proton + 1,2-diisoheptadecanoyl-sn-glycerol 3-phosphate (15-methyl-hexadecanoyl, iso-C17) => CDP-1,2-diisoheptadecanoylglycerol (15-methyl-hexadecanoyl, iso-C17) + Diphosphate  (cytoplasm)
   Genes: WP_004369799.1 or HMPREF1475_RS03945

39. isoheptadecanoyl-CDPdiacylglycerolsn-glycerol-3-phosphate 3-phosphatidyltransferase (PGSAI17), EC 2.7.8.5
   CDP-1,2-diisoheptadecanoylglycerol (15-methyl-hexadecanoyl, iso-C17) + Glycerol 3-phosphate => CMP + proton + Phosphatidylglycerophosphate (15-methyl-hexadecanoyl, iso-C17)  (cytoplasm)
   Genes: HMPREF1475_RS10945

40. isoheptadecanoyl-Phosphatidylglycerophosphate phosphohydrolase (PGPPI17), EC 3.1.3.27
   Water + Phosphatidylglycerophosphate (15-methyl-hexadecanoyl, iso-C17) => Phosphatidylglycerol (15-methyl-hexadecanoyl, iso-C17) + hydrogenphosphate  (cytoplasm)
   Genes: HMPREF1475_RS10955 or WP_004367969.1

41. isoheptadecanoyl-CDPdiacylglycerol-serine O-phosphatidyltransferase (PSSAI17), EC 2.7.8.8
   CDP-1,2-diisoheptadecanoylglycerol (15-methyl-hexadecanoyl, iso-C17) + L-serine => CMP + proton + Phosphatidylserine (15-methyl-hexadecanoyl, iso-C17)  (cytoplasm)
   Genes: HMPREF1475_RS09150 or WP_004368436.1

42. isoheptadecanoyl-phosphatidylserine decarboxylase (PSDI17), EC 4.1.1.65
   proton + Phosphatidylserine (15-methyl-hexadecanoyl, iso-C17) => Carbon dioxide + Phosphatidylethanolamine (15-methyl-hexadecanoyl, iso-C17)  (cytoplasm)
   Genes: HMPREF1475_RS09155 or WP_036875720.1

43. Glycerol-3-Phosphate Dehydrogenase (NAD) (G3PD1), EC 1.1.1.94
   Glycerol 3-phosphate + Nicotinamide adenine dinucleotide <=> Dihydroxyacetone phosphate + proton + Nicotinamide adenine dinucleotide - reduced  (cytoplasm)
   Genes: HMPREF1475_RS03750 or HMPREF1475_RS03750

44. Alkaline Phosphatase (ALKP), EC 3.1.3.1
   Dihydroxyacetone phosphate + Water => glycerone + hydrogenphosphate  (cytoplasm)
   Genes: HMPREF1475_RS04840 or WP_004368906.1 or HMPREF1475_RS10685 or WP_004369581.1 or HMPREF1475_RS06400

45. Acyl-CoA:glycerone-phosphate O-acyltransferase (GPOAT)
   Acyl coenzyme A + Dihydroxyacetone phosphate <=> 1-acylglycerone 3-phosphate(2-) + Coenzyme A + proton  (cytoplasm)
   Genes: HMPREF1475_RS10580 or WP_004368288.1

46. glycerol-3-phosphate dehydrogenase (NADP) (G3PD2), EC 1.1.1.94
   Glycerol 3-phosphate + Nicotinamide adenine dinucleotide phosphate => Dihydroxyacetone phosphate + proton + Nicotinamide adenine dinucleotide phosphate - reduced  (cytoplasm)
   Genes: HMPREF1475_RS03750 or HMPREF1475_RS03750

47. glycerol-3-phosphate dehydrogenase (ubiquinone-8) (G3PD5), EC 1.1.99.5
   Glycerol 3-phosphate + Ubiquinone-8 => Dihydroxyacetone phosphate + Ubiquinol-8  (cytoplasm)
   Genes: WP_004369849.1

48. glycerol-3-phosphate dehydrogenase (menaquinone-8) (G3PD6), EC 1.1.99.5
   Glycerol 3-phosphate + Menaquinone 8 => Dihydroxyacetone phosphate + Menaquinol 8  (cytoplasm)
   Genes: HMPREF1475_RS08570 and unknown gene

49. glycerol-3-phosphate dehydrogenase (demethylmenaquinone-8) (G3PD7), EC 1.1.99.5
   2-Demethylmenaquinone 8 + Glycerol 3-phosphate => 2-Demethylmenaquinol 8 + Dihydroxyacetone phosphate  (cytoplasm)
   Genes: unknown gene and HMPREF1475_RS08570

50. glycerol 3 phosphate dehydrogenase FAD irreversible (G3PD8i)
   Flavin adenine dinucleotide oxidized + Glycerol 3-phosphate => Dihydroxyacetone phosphate + Flavin adenine dinucleotide reduced  (cytoplasm)
   Genes: HMPREF1475_RS08570 or WP_004369849.1

51. Glycerophosphodiester glycerophosphohydrolase (GPDGPH)
   Glycerophosphodiester + Water <=> Glycerol 3-phosphate + proton + alcohol  (cytoplasm)
   Genes: WP_004369190.1

52. Phosphatidylglycerol synthase (n-C12:0) (PGSA120), EC 2.7.8.5
   CDP-1,2-didodecanoylglycerol + Glycerol 3-phosphate => CMP + proton + Phosphatidylglycerophosphate (didodecanoyl, n-C12:0)  (cytoplasm)
   Genes: HMPREF1475_RS10945

53. phosphatidylglycerol phosphate phosphatase (n-C14:0) (PGPP120), EC 3.1.3.27
   Water + Phosphatidylglycerophosphate (didodecanoyl, n-C12:0) => Phosphatidylglycerol (didodecanoyl, n-C12:0) + hydrogenphosphate  (cytoplasm)
   Genes: HMPREF1475_RS10955 or WP_004367969.1

54. Phosphatidylglycerol synthase (n-C14:1) (PGSA141), EC 2.7.8.5
   CDP-1,2-ditetradec-7-enoylglycerol + Glycerol 3-phosphate => CMP + proton + Phosphatidylglycerophosphate (ditetradec-7-enoyl, n-C14:1)  (cytoplasm)
   Genes: HMPREF1475_RS10945

55. phosphatidylglycerol phosphate phosphatase (n-C14:1) (PGPP141), EC 3.1.3.27
   Water + Phosphatidylglycerophosphate (ditetradec-7-enoyl, n-C14:1) => Phosphatidylglycerol (ditetradec-7-enoyl, n-C14:1) + hydrogenphosphate  (cytoplasm)
   Genes: HMPREF1475_RS10955 or WP_004367969.1

56. Phosphatidylglycerol synthase (n-C16:0) (PGSA160), EC 2.7.8.5
   CDP-1,2-dihexadecanoylglycerol + Glycerol 3-phosphate => CMP + proton + Phosphatidylglycerophosphate (dihexadecanoyl, n-C16:0)  (cytoplasm)
   Genes: HMPREF1475_RS10945

57. phosphatidylglycerol phosphate phosphatase (n-C16:0) (PGPP160), EC 3.1.3.27
   Water + Phosphatidylglycerophosphate (dihexadecanoyl, n-C16:0) => Phosphatidylglycerol (dihexadecanoyl, n-C16:0) + hydrogenphosphate  (cytoplasm)
   Genes: HMPREF1475_RS10955 or WP_004367969.1

58. Phosphatidylglycerol synthase (n-C16:1) (PGSA161), EC 2.7.8.5
   CDP-1,2-dihexadec-9-enoylglycerol + Glycerol 3-phosphate => CMP + proton + Phosphatidylglycerophosphate (dihexadec-9-enoyl, n-C16:1)  (cytoplasm)
   Genes: HMPREF1475_RS10945

59. phosphatidylglycerol phosphate phosphatase (n-C16:1) (PGPP161), EC 3.1.3.27
   Water + Phosphatidylglycerophosphate (dihexadec-9-enoyl, n-C16:1) => Phosphatidylglycerol (dihexadec-9-enoyl, n-C16:1) + hydrogenphosphate  (cytoplasm)
   Genes: WP_004367969.1 or HMPREF1475_RS10955

60. Phosphatidylglycerol synthase (n-C18:0) (PGSA180), EC 2.7.8.5
   CDP-1,2-dioctadecanoylglycerol + Glycerol 3-phosphate => CMP + proton + Phosphatidylglycerophosphate (dioctadecanoyl, n-C18:0)  (cytoplasm)
   Genes: HMPREF1475_RS10945

61. phosphatidylglycerol phosphate phosphatase (n-C18:0) (PGPP180), EC 3.1.3.27
   Water + Phosphatidylglycerophosphate (dioctadecanoyl, n-C18:0) => Phosphatidylglycerol (dioctadecanoyl, n-C18:0) + hydrogenphosphate  (cytoplasm)
   Genes: HMPREF1475_RS10955 or WP_004367969.1

62. Phosphatidylglycerol synthase (n-C18:1) (PGSA181), EC 2.7.8.5
   CDP-1,2-dioctadec-11-enoylglycerol + Glycerol 3-phosphate => CMP + proton + Phosphatidylglycerophosphate (dioctadec-11-enoyl, n-C18:1)  (cytoplasm)
   Genes: HMPREF1475_RS10945

63. phosphatidylglycerol phosphate phosphatase (n-C18:1) (PGPP181), EC 3.1.3.27
   Water + Phosphatidylglycerophosphate (dioctadec-11-enoyl, n-C18:1) => Phosphatidylglycerol (dioctadec-11-enoyl, n-C18:1) + hydrogenphosphate  (cytoplasm)
   Genes: WP_004367969.1 or HMPREF1475_RS10955

64. anteisopentadecanoyl-CDPdiacylglycerolsn-glycerol-3-phosphate 3-phosphatidyltransferase (PGSAAI15), EC 2.7.8.5
   CDP-1,2-dianteisopentadecanoylglycerol (12-methyl-tetradecanoyl, anteiso-C15) + Glycerol 3-phosphate => CMP + proton + Phosphatidylglycerophosphate (12-methyl-tetradecanoyl, anteiso-C15)  (cytoplasm)
   Genes: HMPREF1475_RS10945

65. anteisopentadecanoyl-Phosphatidylglycerophosphate phosphohydrolase (PGPPAI15), EC 3.1.3.27
   Water + Phosphatidylglycerophosphate (12-methyl-tetradecanoyl, anteiso-C15) => Phosphatidylglycerol (12-methyl-tetradecanoyl, anteiso-C15) + hydrogenphosphate  (cytoplasm)
   Genes: HMPREF1475_RS10955 or WP_004367969.1

66. isotetradecanoyl-CDPdiacylglycerolsn-glycerol-3-phosphate 3-phosphatidyltransferase (PGSAI14), EC 2.7.8.5
   CDP-1,2-diisotetradecanoylglycerol (12-methyl-tridecanoyl, iso-C14) + Glycerol 3-phosphate => CMP + proton + Phosphatidylglycerophosphate (12-methyltridecanoyl, iso-C14)  (cytoplasm)
   Genes: HMPREF1475_RS10945

67. isotetradecanoyl-Phosphatidylglycerophosphate phosphohydrolase (PGPPI14), EC 3.1.3.27
   Water + Phosphatidylglycerophosphate (12-methyltridecanoyl, iso-C14) => Phosphatidylglycerol (12-methyltridecanoyl, iso-C14) + hydrogenphosphate  (cytoplasm)
   Genes: HMPREF1475_RS10955 or WP_004367969.1

68. isopentadecanoyl-CDPdiacylglycerolsn-glycerol-3-phosphate 3-phosphatidyltransferase (PGSAI15), EC 2.7.8.5
   CDP-1,2-diisopentadecanoylglycerol (13-methyl-tetradecanoyl, iso-C15) + Glycerol 3-phosphate => CMP + proton + Phosphatidylglycerophosphate (13-methyltetradecanoyl, iso-C15)  (cytoplasm)
   Genes: HMPREF1475_RS10945

69. isopentadecanoyl-Phosphatidylglycerophosphate phosphohydrolase (PGPPI15), EC 3.1.3.27
   Water + Phosphatidylglycerophosphate (13-methyltetradecanoyl, iso-C15) => Phosphatidylglycerol (13-methyltetradecanoyl, iso-C15) + hydrogenphosphate  (cytoplasm)
   Genes: HMPREF1475_RS10955 or WP_004367969.1

70. isohexadecanoyl-CDPdiacylglycerolsn-glycerol-3-phosphate 3-phosphatidyltransferase (PGSAI16), EC 2.7.8.5
   CDP-1,2-diisohexadecanoylglycerol (14-methyl-pentadecanoyl, iso-C16) + Glycerol 3-phosphate => CMP + proton + Phosphatidylglycerophosphate (14-methylpentadecanoyl, iso-C16)  (cytoplasm)
   Genes: HMPREF1475_RS10945

71. isohexadecanoyl-Phosphatidylglycerophosphate phosphohydrolase (PGPPI16), EC 3.1.3.27
   Water + Phosphatidylglycerophosphate (14-methylpentadecanoyl, iso-C16) => Phosphatidylglycerol (14-methylpentadecanoyl, iso-C16) + hydrogenphosphate  (cytoplasm)
   Genes: HMPREF1475_RS10955 or WP_004367969.1